Cyanoamino acid metabolism in an organism or community that the file does not name
Subsystem of Model Exported from COBRA Toolbox (emilpaulitz/PCM), a genome-scale metabolic model of an organism or community that the file does not name. It holds 4 reactions.

reaction | equation | compartment | EC | gene rule | PMID
L-asparagine amidohydrolase | H2O, water + L-Asparagine + 0.447799 prot_standard → Aspartate + Ammonia | chloroplast | 3.5.1.1, 3.5.1.38, 3.5.5.4 | - | -
L-asparagine hydro-lyase (3-cyanoalanine-forming) | H2O, water + 3-Cyano-L-alanine + 0.447799 prot_standard → L-Asparagine | chloroplast | 3.5.5.4, 4.2.1.65 | - | -
L-cysteine hydrogen-sulfide-lyase (adding HCN) | Cysteine + Hydrogen cyanide + 0.447799 prot_standard → H+, proton + 3-Cyano-L-alanine + Hydrosulfide | chloroplast | 4.4.1.9 | - | -
L-cysteine hydrogen-sulfide-lyase (adding HCN) (reversible) | H+, proton + 3-Cyano-L-alanine + Hydrosulfide + 0.447799 prot_standard → Cysteine + Hydrogen cyanide | chloroplast | 4.4.1.9 | - | -